One subsystem of KBase model GCF_000284375.1, a genome-scale metabolic model of Bradyrhizobium japonicum USDA 6: 22 reactions and 45 genes.
The model file names no subsystems; reactions are grouped by the subsystem or pathway that their identifiers have in BiGG, VMH, KEGG or MetaCyc, so a group may be only a fragment of its pathway.

1. ATP:oxaloacetate carboxy-lyase (transphosphorylating;phosphoenolpyruvate-forming), EC 4.1.1.49
   ATP + Oxaloacetate -> ADP + CO2 + Phosphoenolpyruvate  (cytosol)
   Genes: BJ6T_RS41655

2. ATP:pyruvate 2-O-phosphotransferase, EC 2.7.1.40
   ATP + Pyruvate <-> ADP + Phosphoenolpyruvate + H+  (cytosol)
   Genes: BJ6T_RS10985

3. 2-phospho-D-glycerate hydro-lyase (phosphoenolpyruvate-forming), EC 4.2.1.11
   2-Phospho-D-glycerate <-> H2O + Phosphoenolpyruvate  (cytosol)
   Genes: BJ6T_RS23685

4. (S)-Lactate:NAD+ oxidoreductase, EC 1.1.1.27
   NAD + L-Lactate <-> NADH + Pyruvate + H+  (cytosol)
   Genes: BJ6T_RS12395 and BJ6T_RS23530 and BJ6T_RS09240

5. pyruvate:thiamin diphosphate acetaldehydetransferase (decarboxylating), EC 1.2.4.1, 2.2.1.6, 4.1.1.1
   Pyruvate + TPP + H+ -> CO2 + 2-Hydroxyethyl-ThPP  (cytosol)
   Genes: (BJ6T_RS14160 and BJ6T_RS14170) or BJ6T_RS33445 or (BJ6T_RS23725 and BJ6T_RS23730)

6. 2-(alpha-Hydroxyethyl)thiamine diphosphate:lipoamide, EC 1.2.4.1
   Lipoamide + 2-Hydroxyethyl-ThPP <-> TPP + S-Acetyldihydrolipoamide  (cytosol)
   Genes: BJ6T_RS33445 or (BJ6T_RS23725 and BJ6T_RS23730)

7. acetyl-CoA:enzyme N6-(dihydrolipoyl)lysine S-acetyltransferase, EC 2.3.1.12
   Acetyl-CoA + Dihydrolipoamide <-> CoA + S-Acetyldihydrolipoamide  (cytosol)
   Genes: BJ6T_RS23745

8. glycogen synthase (ADPGlc), EC 2.4.1.21
   ADPglucose + glycogen(n-1) <-> ADP + Glycogen  (cytosol)
   Genes: BJ6T_RS14410 and BJ6T_RS33675

9. 2-Phospho-D-glycerate 2,3-phosphomutase, EC 5.4.2.1, 5.4.2.11, 5.4.2.12
   2-Phospho-D-glycerate <-> 3-Phosphoglycerate  (cytosol)
   Genes: BJ6T_RS33375 and BJ6T_RS03200

10. ATP:3-phospho-D-glycerate 1-phosphotransferase, EC 2.7.2.3
   ATP + 3-Phosphoglycerate <-> ADP + 1,3-Bisphospho-D-glycerate  (cytosol)
   Genes: BJ6T_RS39715

11. D-Glyceraldehyde-3-phosphate:NAD+ oxidoreductase(phosphorylating), EC 1.2.1.12, 1.2.1.59
   NAD + Phosphate + Glyceraldehyde3-phosphate <-> NADH + H+ + 1,3-Bisphospho-D-glycerate  (cytosol)
   Genes: BJ6T_RS39710

12. 3-Phospho-D-glyceroyl phosphate phosphohydrolase, EC 3.6.1.7
   H2O + 1,3-Bisphospho-D-glycerate -> Phosphate + H+ + 3-Phosphoglycerate  (cytosol)
   Genes: BJ6T_RS21710

13. D-Glyceraldehyde-3-phosphate:NADP+ oxidoreductase(phosphorylating), EC 1.2.1.13, 1.2.1.59
   NADPH + H+ + 1,3-Bisphospho-D-glycerate -> NADP + Phosphate + Glyceraldehyde3-phosphate  (cytosol)
   Genes: BJ6T_RS39710

14. D-glyceraldehyde-3-phosphate aldose-ketose-isomerase, EC 5.3.1.1
   Glyceraldehyde3-phosphate <-> Glycerone-phosphate  (cytosol)
   Genes: BJ6T_RS23590

15. Ethanol:NAD+ oxidoreductase, EC 1.1.1.1, 1.1.1.71
   NAD + Ethanol <-> NADH + H+ + Acetaldehyde  (cytosol)
   Genes: BJ6T_RS40550 and BJ6T_RS40985 and BJ6T_RS06745 and BJ6T_RS27435 and BJ6T_RS33640 and BJ6T_RS19590

16. Acetaldehyde:NAD+ oxidoreductase, EC 1.2.1.3, 1.2.1.5
   H2O + NAD + Acetaldehyde -> NADH + Acetate + 2 H+  (cytosol)
   Genes: BJ6T_RS24330 and BJ6T_RS18955 and BJ6T_RS19745 and BJ6T_RS08230 and BJ6T_RS28655 and BJ6T_RS40900 and BJ6T_RS23715 and BJ6T_RS29235 and BJ6T_RS28310 and BJ6T_RS03735 and BJ6T_RS33440

17. Acetate:CoA ligase (AMP-forming), EC 6.2.1.1
   ATP + CoA + Acetate <-> PPi + AMP + Acetyl-CoA + H+  (cytosol)
   Genes: BJ6T_RS06625 and BJ6T_RS02630 and BJ6T_RS09445 and BJ6T_RS28235

18. alpha-D-Glucose 1-phosphate 1,6-phosphomutase, EC 5.4.2.2, 5.4.2.5
   Glucose-1-phosphate <-> D-glucose-6-phosphate  (cytosol)
   Genes: BJ6T_RS35875

19. alpha-D-Glucose 6-phosphate ketol-isomerase, EC 5.1.3.15, 5.3.1.9
   D-glucose-6-phosphate <-> beta-D-Glucose 6-phosphate  (cytosol)
   Genes: BJ6T_RS12835

20. beta-D-Glucose 6-phosphate ketol-isomerase, EC 5.3.1.9
   beta-D-Glucose 6-phosphate <-> D-fructose-6-phosphate  (cytosol)
   Genes: BJ6T_RS12835

21. ATP:beta-D-glucose 6-phosphotransferase, EC 2.7.1.1, 2.7.1.2
   ATP + beta-D-Glucose <-> ADP + H+ + beta-D-Glucose 6-phosphate  (cytosol)
   Genes: BJ6T_RS24705

22. D-glucose 1-epimerase, EC 5.1.3.3
   D-Glucose <-> beta-D-Glucose  (cytosol)
   Genes: BJ6T_RS31475

Subsystem: Glycolysis / Gluconeogenesis